De Novo Triacylglycerol Biosynthesis TG(10:0/17:0/i-24:0) (SMP0031819, PW032718)

Organism: Homo sapiens
Category: Metabolic

Description:
A triglyceride (TG, triacylglycerol, TAG, or triacylglyceride) is an ester derived from glycerol and three fatty acids. Triglycerides are the main constituents of body fat in humans and other animals, as well as vegetable fat. They are also present in the blood to enable the bidirectional transference of adipose fat and blood glucose from the liver, and are a major component of human skin oils. (Wikipedia) De novo biosynthesis of triglycerides is also known as the phosphatidic acid pathway, and it is mainly associated with the liver and adipose tissue. All membrane-localized enzymes are coloured dark green in the image. First, dihydroxyacetone phosphate (or glycerone phosphate) from glycolysis is used by the cytosolic enzyme glycerol-3-phosphate dehydrogenase [NAD(+)] to synthesize sn-glycerol 3-phosphate. Second, the mitochondrial outer membrane enzyme glycerol-3-phosphate acyltransferase esterifies an acyl-group to the sn-1 position of sn-glycerol 3-phosphate to form 1-acyl-sn-glycerol 3-phosphate (lysophosphatidic acid or LPA). The next three steps are localized to the endoplasmic reticulum membrane. The enzyme 1-acyl-sn-glycerol-3-phosphate acyltransferase converts LPA into phosphatidic acid (1,2-diacyl-sn-glycerol 3-phosphate) by esterifying an acyl-group to the sn-2 position of the glycerol backbone. Next, magnesium-dependent phosphatidate phosphatase catalyzes the conversion of phosphatidic acid into diacylglycerol. Last, the enzyme diacylglycerol O-acyltransferase synthesizes triacylglycerol from diacylglycerol and a fatty acyl-CoA.

Proteins:
Glycerol-3-phosphate acyltransferase 1, mitochondrial (GPAM, Q9HCL2); Glycerol-3-phosphate dehydrogenase [NAD(+)], cytoplasmic (GPD1, P21695); 1-acyl-sn-glycerol-3-phosphate acyltransferase alpha (AGPAT1, Q99943); Diacylglycerol O-acyltransferase 1 (DGAT1, O75907); Phosphatidate phosphatase LPIN1 (LPIN1, Q14693)

Metabolites:
Coenzyme A; DG(10:0/17:0/0:0); Decanoyl-CoA; Dihydroxyacetone phosphate; Glycerol 3-phosphate; Heptadecanoyl-CoA; Hydrogen Ion; Isotetracosanoyl-CoA; LPA(10:0/0:0); NAD; NADH; PA(10:0/17:0); Phosphate; TG(10:0/17:0/i-24:0); Water

Steps:
1. NADH + Dihydroxyacetone phosphate + Hydrogen Ion => NAD + Glycerol 3-phosphate; enzyme: Glycerol-3-phosphate dehydrogenase [NAD(+)], cytoplasmic (GPD1)
2. Decanoyl-CoA + Glycerol 3-phosphate => Coenzyme A + LPA(10:0/0:0); enzyme: Glycerol-3-phosphate acyltransferase 1, mitochondrial (GPAM)
3. Heptadecanoyl-CoA + LPA(10:0/0:0) => Coenzyme A + PA(10:0/17:0); enzyme: 1-acyl-sn-glycerol-3-phosphate acyltransferase alpha (AGPAT1)
4. PA(10:0/17:0) + Water => DG(10:0/17:0/0:0) + Phosphate; enzyme: Phosphatidate phosphatase LPIN1 (LPIN1)
5. DG(10:0/17:0/0:0) + Isotetracosanoyl-CoA => Coenzyme A + TG(10:0/17:0/i-24:0); enzyme: Diacylglycerol O-acyltransferase 1 (DGAT1)

Linked pathways:
Glycolysis via Dihydroxyacetone phosphate

References:
PMID 18238778, PMID 21873652, PMID 16214399, PMID 8944226, PMID 24549054, PMID 7772607, PMID 14702039, PMID 17974005